Selenocompound metabolism in Clostridium clariflavum (strain DSM 19732 / NBRC 101661 / EBR45)
Subsystem of Path2Models BMID000000141020, a genome-scale metabolic model of Clostridium clariflavum (strain DSM 19732 / NBRC 101661 / EBR45). It holds 7 reactions and 10 genes.
The model assigns no subsystems; reactions are grouped by the KEGG pathway of their KEGG reaction, so a group may be only a fragment of its pathway. Arrows are two-way because the pipeline did not curate directions.

1. Hydrogen selenide:NADP+ oxidoreductase (MNXR15372_i), EC 1.8.1.2, 1.8.1.9
   2 H(+) + 3 H2O + 3 NADP(+) + hydrogen selenide <=> 5 H(+) + selenous acid + 3 NADPH  (intracellular)
   Genes: Clocl_0605 or Clocl_0606

2. R09367 (MNXR61124_i)
   H(+) + selenous acid + 4 glutathione <=> glutathione disulfide(2-) + 3 H2O + selenodiglutathione(2-)  (intracellular)

3. ATP:selenate adenylyltransferase (MNXR55908_i), EC 2.7.7.4
   2 H(+) + selenic acid + ATP <=> 2 H(+) + diphosphate(3-) + adenosine 5'-phosphoselenate  (intracellular)
   Genes: Clocl_3417 or Clocl_3418 or MetaCyc_GI2T_3410_MONOMER or MetaCyc_GI2T_3411_MONOMER

4. Selenomethionine:tRNAMet ligase (AMP-forming) (MNXR59708_i), EC 6.1.1.10
   diphosphate(3-) + AMP + Sem-tRNA(Met) <=> L-selenomethionine + ATP + tRNA(Met)  (intracellular)
   Genes: Clocl_4020

5. 5-methyltetrahydropteroyltri-L-glutamate:L-selenohomocysteine Se-methyltransferase (MNXR61122_i), EC 2.1.1.13, 2.1.1.14
   5 H(+) + L-selenomethionine + tetrahydropteroyltri-L-glutamate(4-) <=> 5 H(+) + selenohomocysteine + 5-methyltetrahydropteroyltri-L-glutamate(4-)  (intracellular)
   Genes: Clocl_2004

6. Selenocystathionine L-homocysteine-lyase (deaminating) (MNXR15847_i), EC 4.4.1.8
   2 H(+) + NH4(+) + pyruvate + selenohomocysteine <=> 2 H(+) + L-selenocystathionine + H2O  (intracellular)
   Genes: Clocl_2730 or MetaCyc_GI2T_3414_MONOMER

7. methaneselenol:NADP+ oxidoreductase (MNXR61128_i), EC 1.8.1.9
   2 H2O + 2 NADP(+) + methylselenol <=> 2 H(+) + Methylselenic acid + 2 NADPH  (intracellular)
   Genes: Clocl_0605 or Clocl_0606